Pathway: Streptomycin biosynthesis - Halodesulfurarchaeum formicicum HSR6
KEGG pathway hhsr00521
Organism: Halodesulfurarchaeum formicicum HSR6 (Prokaryotes > Archaea > Methanobacteriota > Halodesulfurarchaeum)
The steps and any description are KEGG's general ones. This genome's genes are matched to them by orthology.
Class: Metabolism > Biosynthesis of other secondary metabolites

Streptomycin is an aminocyclitol-aminoglycoside antibiotic produced by Streptomyces griseus. Streptomycin consists of aminocyclitol (streptidine), 6-deoxyhexose (streptose), and N-methyl-L-glucosamine moieties, which are formed by independent biosynthetic pathways. All of the moieties are derived from D-glucose. The streptidine moiety is synthesized via myo-inositol, which is then oxidized at C-1 and transaminated to give scyllo-inosamine. After phosphorylation, the compound is transamidinated by arginine. The same procedure is repeated at the C-3 position. The streptose moiety is made from D-glucose via a dTDP-glucose pathway. The exact biosynthetic route for the N-methyl-L-glucosamine moiety is unknown, though the biosynthetic gene cluster have been proposed.

Reactions
* D-Glucose 1-phosphate => dTDP-glucose. dTTP + D-Glucose 1-phosphate <=> Diphosphate + dTDP-glucose (R02328, EC 2.7.7.24). Catalysed by glucose-1-phosphate thymidylyltransferase: graD (HSR6_0883), graD2 (HSR6_0898), rfbA (HSR6_1463); UDP-N-acetylglucosamine diphosphorylase / glucose-1-phosphate thymidylyltransferase / UDP-N-acetylgalactosamine diphosphorylase / glucosamine-1-phosphate N-acetyltransferase / galactosamine-1-phosphate N-acetyltransferase: glmU (HSR6_0623), glmU2 (HSR6_0906).
* D-Glucose 1-phosphate <=> D-Glucose 6-phosphate (R08639, EC 5.4.2.2). Catalysed by phosphomannomutase / phosphoglucomutase: pmu (HSR6_0096).
